Nucleotide Salvage Pathway in Homo sapiens
Subsystem of SNB_19_Zielinski_2017_core (PhysiCelldFBA/dfba_sbml_models), a genome-scale metabolic model of Homo sapiens. It holds 17 reactions and 14 genes.
The model file names no subsystems; reactions are grouped by the subsystem or pathway that their identifiers have in BiGG, VMH, KEGG or MetaCyc, so a group may be only a fragment of its pathway.

1. adenylate kinase, EC 2.7.4.3
   AMP + ATP <-> 2 ADP  (cytosol)
   Genes: AK1 or AK5 or AK5 or AK7

2. adentylate kinase (GTP), EC 2.7.4.10, 2.7.4.4
   AMP + GTP <-> ADP + GDP  (cytosol)
   Genes: AK5 or AK5

3. guanylate kinase (GMP:ATP), EC 2.7.4.8
   ATP + GMP <-> ADP + GDP  (cytosol)
   Genes: GUK1

4. nucleoside-diphosphate kinase (ATP:GDP), EC 2.7.4.6
   ATP + GDP <-> ADP + GTP  (cytosol)
   Genes: (NME1 and NME2) or (NME1 and NME2) or NME3 or NME7 or NME6 or NME7

5. nucleoside-diphosphate kinase (ATP:UDP), EC 2.7.4.6
   ATP + UDP <-> ADP + UTP  (cytosol)
   Genes: (NME1 and NME2) or (NME1 and NME2) or NME3 or NME6 or NME7 or NME7

6. nucleoside-diphosphate kinase (ATP:CDP), EC 2.7.4.6
   ATP + CDP <-> ADP + CTP  (cytosol)
   Genes: (NME1 and NME2) or (NME1 and NME2) or NME3 or NME6 or NME7 or NME7

7. ribonucleoside-diphosphate reductase (ADP), EC 1.17.4.1
   ADP + Reduced thioredoxin -> dADP + H2O + Oxidized thioredoxin  (cytosol)
   Genes: RRM1 and RRM2

8. nucleoside-diphosphate kinase (ATP:dADP), EC 2.7.4.6
   ATP + dADP <-> ADP + dATP  (cytosol)
   Genes: (NME1 and NME2) or (NME1 and NME2) or NME3 or NME6 or NME7 or NME7

9. ribonucleoside-diphosphate reductase (GDP), EC 1.17.4.1
   GDP + Reduced thioredoxin -> dGDP + H2O + Oxidized thioredoxin  (cytosol)
   Genes: RRM1 and RRM2

10. nucleoside-diphosphate kinase (ATP:dGDP), EC 2.7.4.6
   ATP + dGDP <-> ADP + dGTP  (cytosol)
   Genes: (NME1 and NME2) or (NME1 and NME2) or NME3 or NME6 or NME7 or NME7

11. ribonucleoside-diphosphate reductase (CDP), EC 1.17.4.1
   CDP + Reduced thioredoxin -> dCDP + H2O + Oxidized thioredoxin  (cytosol)
   Genes: RRM1 and RRM2

12. nucleoside-diphosphate kinase (ATP:dCDP), EC 2.7.4.6
   ATP + dCDP <-> ADP + dCTP  (cytosol)
   Genes: (NME1 and NME2) or (NME1 and NME2) or NME3 or NME6 or NME7 or NME7

13. ribonucleoside-diphosphate reductase (UDP), EC 1.17.4.1
   Reduced thioredoxin + UDP -> dUDP + H2O + Oxidized thioredoxin  (cytosol)
   Genes: RRM1 and RRM2

14. thymidylate synthase, EC 2.1.1.45
   dUMP + 5,10-Methylenetetrahydrofolate -> 7,8-Dihydrofolate + dTMP  (cytosol)
   Genes: TYMS

15. dTMP kinase, EC 2.7.4.12, 2.7.4.13, 2.7.4.9
   ATP + dTMP <-> ADP + dTDP  (cytosol)
   Genes: DTYMK

16. nucleoside-diphosphate kinase (ATP:dTDP), EC 2.7.4.6
   ATP + dTDP <-> ADP + dTTP  (cytosol)
   Genes: (NME1 and NME2) or (NME1 and NME2) or NME3 or NME6 or NME7 or NME7

17. UMP kinase, EC 2.7.4.14, 2.7.4.22, 2.7.4.4
   ATP + UMP <-> ADP + UDP  (cytosol)
   Genes: CMPK1